Pathway: Folate biosynthesis - Klebsiella pneumoniae subsp. pneumoniae MGH 78578 (serotype K52)
KEGG pathway kpn00790
Organism: Klebsiella pneumoniae subsp. pneumoniae MGH 78578 (serotype K52) (Prokaryotes > Bacteria > Enterobacteria > Klebsiella)
Derived from the reference map by orthology, which does not show that the pathway is active here.
Class: Metabolism > Metabolism of cofactors and vitamins

## Tetrahydrofolate biosynthesis, GTP => THF (module M00126, complete in this genome)
(1) GTP => Formamidopyrimidine nucleoside triphosphate. GTP + H2O <=> Formamidopyrimidine nucleoside triphosphate (R00428, EC 3.5.4.16). Catalysed by GTP cyclohydrolase IA: folE (KPN_02591).
(2) Formamidopyrimidine nucleoside triphosphate => 2,5-Diaminopyrimidine nucleoside triphosphate. Formamidopyrimidine nucleoside triphosphate + H2O <=> 2,5-Diaminopyrimidine nucleoside triphosphate + Formate (R05046, EC 3.5.4.16). Catalysed by GTP cyclohydrolase IA: folE.
(3) 2,5-Diaminopyrimidine nucleoside triphosphate <=> 2,5-Diamino-6-(5'-triphosphoryl-3',4'-trihydroxy-2'-oxopentyl)-amino-4-oxopyrimidine (R05048, EC 3.5.4.16). Catalysed by GTP cyclohydrolase IA: folE.
(4) 2,5-Diamino-6-(5'-triphosphoryl-3',4'-trihydroxy-2'-oxopentyl)-amino-4-oxopyrimidine => 7,8-Dihydroneopterin 3'-triphosphate. 7,8-Dihydroneopterin 3'-triphosphate + H2O <=> 2,5-Diamino-6-(5'-triphosphoryl-3',4'-trihydroxy-2'-oxopentyl)-amino-4-oxopyrimidine (R04639, EC 3.5.4.16). Catalysed by GTP cyclohydrolase IA: folE.
(5) 7,8-Dihydroneopterin 3'-triphosphate => Dihydroneopterin phosphate. 7,8-Dihydroneopterin 3'-triphosphate + H2O <=> Dihydroneopterin phosphate + Diphosphate (R04638, EC 3.6.1.67). Catalysed by dihydroneopterin triphosphate diphosphatase: ntpA (KPN_02379).
(6) Dihydroneopterin phosphate => 7,8-Dihydroneopterin. Reaction R04621. No gene is listed for this step.
- Alternative to steps 5-6: 7,8-Dihydroneopterin 3'-triphosphate => 7,8-Dihydroneopterin. 7,8-Dihydroneopterin 3'-triphosphate + 3 H2O <=> 7,8-Dihydroneopterin + 3 Orthophosphate (R04620, EC 3.1.3.1). Catalysed by alkaline phosphatase: phoA (KPN_00327).
(7) 7,8-Dihydroneopterin => 6-(Hydroxymethyl)-7,8-dihydropterin. 7,8-Dihydroneopterin <=> Glycolaldehyde + 6-(Hydroxymethyl)-7,8-dihydropterin (R03504, EC 4.1.2.25). Catalysed by 7,8-dihydroneopterin aldolase/epimerase/oxygenase: ygiG (KPN_03462).
(8) 6-(Hydroxymethyl)-7,8-dihydropterin => 6-Hydroxymethyl-7,8-dihydropterin diphosphate. ATP + 6-(Hydroxymethyl)-7,8-dihydropterin <=> AMP + 6-Hydroxymethyl-7,8-dihydropterin diphosphate (R03503, EC 2.7.6.3). Catalysed by 2-amino-4-hydroxy-6-hydroxymethyldihydropteridine diphosphokinase: folK (KPN_00142).
(9) From the product of step 7: 6-(Hydroxymethyl)-7,8-dihydropterin => Dihydropteroate. 6-(Hydroxymethyl)-7,8-dihydropterin + 4-Aminobenzoate <=> Dihydropteroate + H2O (R03066, EC 2.5.1.15). Catalysed by dihydropteroate synthase: folP (KPN_03587); dihydropteroate synthase type 2: sul (KPN_pKPN5p08183); dihydropteroate synthase type 1: sul (KPN_pKPN5p08200).
(10) From the product of step 8: 6-Hydroxymethyl-7,8-dihydropterin diphosphate => Dihydropteroate. 6-Hydroxymethyl-7,8-dihydropterin diphosphate + 4-Aminobenzoate <=> Diphosphate + Dihydropteroate (R03067, EC 2.5.1.15). Catalysed by dihydropteroate synthase: folP; dihydropteroate synthase type 2: sul; dihydropteroate synthase type 1: sul.
(11) Dihydropteroate => Dihydrofolate. ATP + Dihydropteroate + L-Glutamate <=> ADP + Orthophosphate + Dihydrofolate (R02237, EC 6.3.2.12, 6.3.2.17). Catalysed by dihydrofolate synthase / folylpolyglutamate synthase: folC (KPN_02705).
(12) Dihydrofolate <=> Tetrahydrofolate. Tetrahydrofolate + NAD+ <=> Dihydrofolate + NADH + H+ (R00936, EC 1.5.1.3). Catalysed by dihydrofolate reductase: folA (KPN_00045), KPN_pKPN5p08198; dihydromonapterin reductase / dihydrofolate reductase: ydgB (KPN_01523). Alternatively: Tetrahydrofolate + NADP+ <=> Dihydrofolate + NADPH + H+ (R00939, EC 1.5.1.3). Catalysed by dihydrofolate reductase: folA, KPN_pKPN5p08198; dihydromonapterin reductase / dihydrofolate reductase: ydgB.

## PreQ1 biosynthesis, GTP => 7-Aminomethyl-7-deazaguanine (module M00988, complete in this genome)
(1) GTP => Formamidopyrimidine nucleoside triphosphate. Reaction R00428 (folE), as in step 1 of module M00126.
(2) Formamidopyrimidine nucleoside triphosphate => 2,5-Diaminopyrimidine nucleoside triphosphate. Reaction R05046 (folE), as in step 2 of module M00126.
(3) 2,5-Diaminopyrimidine nucleoside triphosphate => 2,5-Diamino-6-(5'-triphosphoryl-3',4'-trihydroxy-2'-oxopentyl)-amino-4-oxopyrimidine. Reaction R05048 (folE), as in step 3 of module M00126.
(4) 2,5-Diamino-6-(5'-triphosphoryl-3',4'-trihydroxy-2'-oxopentyl)-amino-4-oxopyrimidine => 7,8-Dihydroneopterin 3'-triphosphate. Reaction R04639 (folE), as in step 4 of module M00126.
(5) 7,8-Dihydroneopterin 3'-triphosphate => 6-Carboxy-5,6,7,8-tetrahydropterin. 7,8-Dihydroneopterin 3'-triphosphate + H2O <=> 6-Carboxy-5,6,7,8-tetrahydropterin + Acetaldehyde + Triphosphate (R09959, EC 4.1.2.50). Catalysed by 6-pyruvoyltetrahydropterin/6-carboxytetrahydropterin synthase: ygcM (KPN_03120).
(6) 6-Carboxy-5,6,7,8-tetrahydropterin => 7-Carboxy-7-carbaguanine. 6-Carboxy-5,6,7,8-tetrahydropterin <=> 7-Carboxy-7-carbaguanine + Ammonia (R10002, EC 4.3.99.3). Catalysed by 7-carboxy-7-deazaguanine synthase: ygcF (KPN_03121).
(7) 7-Carboxy-7-carbaguanine => 7-Cyano-7-carbaguanine. 2 ATP + Ammonia + 7-Carboxy-7-carbaguanine <=> 2 AMP + 2 Diphosphate + 7-Cyano-7-carbaguanine (R09978, EC 6.3.4.20). Catalysed by 7-cyano-7-deazaguanine synthase: ybaX (KPN_00406).
(8) 7-Cyano-7-carbaguanine => 7-Aminomethyl-7-carbaguanine. 7-Aminomethyl-7-carbaguanine + 2 NADP+ <=> 7-Cyano-7-carbaguanine + 2 NADPH + 2 H+ (R07605, EC 1.7.1.13). Catalysed by 7-cyano-7-deazaguanine reductase: yqcD (KPN_03137).

## Molybdenum cofactor biosynthesis, GTP => molybdenum cofactor (module M00880, complete in this genome)
(1) GTP => (8S)-3',8-Cyclo-7,8-dihydroguanosine 5'-triphosphate. GTP + S-Adenosyl-L-methionine + Reduced acceptor <=> (8S)-3',8-Cyclo-7,8-dihydroguanosine 5'-triphosphate + 5'-Deoxyadenosine + L-Methionine + Acceptor (R09394, EC 4.1.99.22). Catalysed by GTP 3',8-cyclase: moaA (KPN_00810).
(2) (8S)-3',8-Cyclo-7,8-dihydroguanosine 5'-triphosphate => Precursor Z. (8S)-3',8-Cyclo-7,8-dihydroguanosine 5'-triphosphate + H2O <=> Precursor Z + Diphosphate (R11372, EC 4.6.1.17). Catalysed by cyclic pyranopterin monophosphate synthase: moaC (KPN_00812).
(3) Precursor Z => Molybdopterin. Precursor Z + 2 Thiocarboxy-[sulfur-carrier protein] <=> Molybdopterin + 2 Sulfur-carrier protein (R09395, EC 2.8.1.12). Catalysed by molybdopterin synthase catalytic subunit: moaE (KPN_00814).
(4) Molybdopterin => Adenylated molybdopterin. ATP + Molybdopterin <=> Diphosphate + Adenylated molybdopterin (R09726, EC 2.7.7.75). Catalysed by molybdopterin adenylyltransferase: moaB (KPN_00811); molybdopterin adenylyltransferase: mogA (KPN_00009).
(5) Adenylated molybdopterin => Molybdoenzyme molybdenum cofactor. Adenylated molybdopterin + Molybdate <=> Molybdoenzyme molybdenum cofactor + AMP + H2O (R09735, EC 2.10.1.1). Catalysed by molybdopterin molybdotransferase: moeA (KPN_00860).

## Further reactions
- GTP => 2,5-Diamino-6-(5-phospho-D-ribosylamino)pyrimidin-4(3H)-one. GTP + 4 H2O <=> Formate + 2,5-Diamino-6-(5-phospho-D-ribosylamino)pyrimidin-4(3H)-one + 2 Orthophosphate (R00425, EC 3.5.4.25). Catalysed by GTP cyclohydrolase II: ribA (KPN_01273).
- 7,8-Dihydroneopterin 3'-triphosphate => 6-Pyruvoyltetrahydropterin. 7,8-Dihydroneopterin 3'-triphosphate <=> 6-Pyruvoyltetrahydropterin + Triphosphate (R04286, EC 4.2.3.12). Catalysed by 6-pyruvoyltetrahydropterin/6-carboxytetrahydropterin synthase: ygcM.
- 7,8-Dihydroneopterin 3'-triphosphate <=> 7,8-Dihydromonapterin 3'-triphosphate (R11082, EC 5.1.99.7). Catalysed by D-erythro-7,8-dihydroneopterin triphosphate epimerase: folX (KPN_02693).
- 7,8-Dihydroneopterin => 7,8-Dihydroxanthopterin. 7,8-Dihydroneopterin + Oxygen <=> 7,8-Dihydroxanthopterin + Formate + Glycolaldehyde (R11037, EC 1.13.11.81). Catalysed by 7,8-dihydroneopterin aldolase/epimerase/oxygenase: ygiG.
- 7,8-Dihydroneopterin <=> 7,8-Dihydromonapterin (R11073, EC 5.1.99.8). Catalysed by 7,8-dihydroneopterin aldolase/epimerase/oxygenase: ygiG.
- 7,8-Dihydromonapterin => 5,6,7,8-Tetrahydromonapterin. 5,6,7,8-Tetrahydromonapterin + NADP+ <=> 7,8-Dihydromonapterin + NADPH + H+ (R11019, EC 1.5.1.50). Catalysed by dihydromonapterin reductase / dihydrofolate reductase: ydgB.
- Dihydrofolate <=> Folate. Dihydrofolate + NAD+ <=> Folate + NADH + H+ (R02235, EC 1.5.1.3). Catalysed by dihydrofolate reductase: folA, KPN_pKPN5p08198.
- Folate => Tetrahydrofolate. Tetrahydrofolate + 2 NAD+ <=> Folate + 2 NADH + 2 H+ (R00937, EC 1.5.1.3). Catalysed by dihydrofolate reductase: folA, KPN_pKPN5p08198.
- Tetrahydrofolate <=> THF-L-glutamate. ATP + Tetrahydrofolate + L-Glutamate <=> ADP + Orthophosphate + THF-L-glutamate (R00942, EC 6.3.2.17). Catalysed by dihydrofolate synthase / folylpolyglutamate synthase: folC.
- Folate => Tetrahydrofolate. Tetrahydrofolate + 2 NADP+ <=> Folate + 2 NADPH + 2 H+ (R00940, EC 1.5.1.3). Catalysed by dihydrofolate reductase: folA, KPN_pKPN5p08198.
- Dihydrofolate <=> Folate. Dihydrofolate + NADP+ <=> Folate + NADPH + H+ (R02236, EC 1.5.1.3). Catalysed by dihydrofolate reductase: folA, KPN_pKPN5p08198.
- 7,8-Dihydrobiopterin => Tetrahydrobiopterin. Tetrahydrobiopterin + NADP+ <=> 7,8-Dihydrobiopterin + NADPH + H+ (R11765, EC 1.5.1.3). Catalysed by dihydrofolate reductase: folA, KPN_pKPN5p08198.
- Molybdoenzyme molybdenum cofactor => Guanylyl molybdenum cofactor. Molybdoenzyme molybdenum cofactor + GTP <=> Guanylyl molybdenum cofactor + Diphosphate (R11581, EC 2.7.7.77). Catalysed by molybdenum cofactor guanylyltransferase: mobA (KPN_04167).
- Chorismate => 4-Amino-4-deoxychorismate. Chorismate + L-Glutamine <=> 4-Amino-4-deoxychorismate + L-Glutamate (R01716, EC 2.6.1.85). Catalysed by para-aminobenzoate synthetase component II: pabA (KPN_03746); para-aminobenzoate synthetase component I: pabB (KPN_02328).
- 4-Amino-4-deoxychorismate => 4-Aminobenzoate. 4-Amino-4-deoxychorismate <=> 4-Aminobenzoate + Pyruvate (R05553, EC 4.1.3.38). Catalysed by 4-amino-4-deoxychorismate lyase: pabC (KPN_01094).
- THF-polyglutamate <=> THF-polyglutamate. ATP + THF-polyglutamate(n) + L-Glutamate <=> ADP + Orthophosphate + THF-polyglutamate(n+1) (R04241, EC 6.3.2.17). Catalysed by dihydrofolate synthase / folylpolyglutamate synthase: folC.

## Modules complete in this genome
- Tetrahydrofolate biosynthesis, GTP => THF (M00126)
- Molybdenum cofactor biosynthesis, GTP => molybdenum cofactor (M00880)
- PreQ1 biosynthesis, GTP => 7-Aminomethyl-7-deazaguanine (M00988)
